biotin biosynthesis I in an organism or community that the file does not name
Subsystem of bin10.mdl (vicru93/Community-scale-metabolic-modelling-in-AD), a genome-scale metabolic model of an organism or community that the file does not name. It holds 6 reactions and 8 genes.
The model file names no subsystems; reactions are grouped by the subsystem or pathway that their identifiers have in BiGG, VMH, KEGG or MetaCyc, so a group may be only a fragment of its pathway.

reaction | equation | compartment | EC | gene rule | PMID
3-oxo-glutaryl-[acp] methyl ester synthase | Malonyl-acyl-carrierprotein- + Malonyl-acp-methyl-ester <-> CO2 + ACP + 3-Ketoglutaryl-ACP-methyl-ester | cytosol | - | bin10.fa_assembly.RAST.CDS.1046_mRNA and bin10.fa_assembly.RAST.CDS.1260_mRNA and bin10.fa_assembly.RAST.CDS.1260 and bin10.fa_assembly.RAST.CDS.1046 | -
3-oxo-glutaryl-[acp] methyl ester reductase | NADPH + H+ + 3-Ketoglutaryl-ACP-methyl-ester <-> NADP + 3-Hydroxyglutaryl-ACP-methyl-ester | cytosol | 1.1.1.100 | bin10.fa_assembly.RAST.CDS.1047 | -
RXN-11477 | 3-Hydroxyglutaryl-ACP-methyl-ester -> H2O + Enoylglutaryl-ACP-methyl-esters | cytosol | 4.2.1.59 | bin10.fa_assembly.RAST.CDS.1044 and bin10.fa_assembly.RAST.CDS.1044_mRNA | -
3-oxo-pimeloyl-[acp] methyl ester reductase | NADPH + H+ + 3-Ketopimeloyl-ACP-methyl-esters <-> NADP + 3-hydroxypimeloyl-ACP-methyl-esters | cytosol | 1.1.1.100 | bin10.fa_assembly.RAST.CDS.1047 | -
RXN-11481 | 3-hydroxypimeloyl-ACP-methyl-esters -> H2O + Enoylpimeloyl-ACP-methyl-esters | cytosol | 4.2.1.59 | bin10.fa_assembly.RAST.CDS.1044 and bin10.fa_assembly.RAST.CDS.1044_mRNA | -
RXN-11482 | NADPH + H+ + Enoylpimeloyl-ACP-methyl-esters <-> NADP + O-[S-(6-methoxycarbonylhexanoyl)pantetheine-4'-phosphoryl]-L-serine(1-) residue | cytosol | 1.3.1.10 | bin10.fa_assembly.RAST.CDS.1049 | -

Genes: bin10.fa_assembly.RAST.CDS.1047, bin10.fa_assembly.RAST.CDS.1046_mRNA, bin10.fa_assembly.RAST.CDS.1260_mRNA, bin10.fa_assembly.RAST.CDS.1260, bin10.fa_assembly.RAST.CDS.1046, bin10.fa_assembly.RAST.CDS.1044, bin10.fa_assembly.RAST.CDS.1044_mRNA, bin10.fa_assembly.RAST.CDS.1049